AGORA2 Salmonella enterica subsp enterica serovar Enteritidis str LA5: Pyrimidine synthesis
Organism: Salmonella enterica subsp enterica serovar Enteritidis str LA5
23 reactions and 22 genes.

- 2 ATP + L-glutamine + H2O + Bicarbonate -> 2 ADP + Carbamoyl phosphate + L-glutamate + 2 H+ + phosphate in the cytosol. Carbamoyl-Phosphate Synthase (Glutamine-Hydrolysing) (EC 6.3.5.5), encoded by 1147754.3.95_1.peg or 1147754.3.96_4.peg. Rhea 18636; KEGG R00575; MetaNetX MNXR96485.
- L-aspartate + Carbamoyl phosphate -> N-Carbamoyl-L-aspartate + H+ + phosphate in the cytosol. aspartate carbamoyltransferase (EC 2.1.3.2), encoded by 1147754.3.2694_5.peg. Rhea 20016; KEGG R01397; MetaNetX MNXR96080.
- (S)-dihydroorotate + H2O <-> N-Carbamoyl-L-aspartate + H+ in the cytosol. Dihydroorotase (EC 3.5.2.3), encoded by 1147754.3.792_6.peg. Rhea 24299; KEGG R01993; MetaNetX MNXR97428.
- ATP + L-glutamine + H2O + UTP -> ADP + CTP + L-glutamate + 2 H+ + phosphate in the cytosol. CTP Synthase (Glutamine) (EC 6.3.4.2), encoded by 1147754.3.936_19.peg. Rhea 26429; KEGG R00573; MetaNetX MNXR96945.
- (S)-dihydroorotate + Ubiquinone-8 -> Orotate + Ubiquinol-8 in the cytosol. dihydoorotic acid dehydrogenase (quinone8) (EC 1.3.5.2), encoded by 1147754.3.3924_12.peg. MetaNetX MNXR68704.
- Orotate + 5-Phospho-alpha-D-ribose 1-diphosphate -> Orotidine 5-phosphate + Diphosphate in the cytosol. Orotidine-5-phosphate pyrophosphate phosphoribosyltransferase (EC 2.4.2.10), encoded by 1147754.3.1358_13.peg. MetaNetX MNXR69599.
- H+ + Orotidine 5-phosphate -> CO2 + UMP in the cytosol. Orotidine-5-Phosphate Decarboxylase (EC 4.1.1.23), encoded by 1147754.3.4328_14.peg. Rhea 11599; KEGG R00965; MetaNetX MNXR102190.
- (S)-dihydroorotate + Menaquinone 8 -> Menaquinol 8 + Orotate in the cytosol. dihydroorotic acid (menaquinone-8) (EC 1.3.5.2), encoded by 1147754.3.3924_12.peg. MetaNetX MNXR26702.
- ATP + Uridine -> ADP + H+ + UMP in the cytosol. Uridine Kinase (ATP:Uridine) (EC 2.7.1.213, 2.7.1.48), encoded by SELA5_RS08050 or WP_000132082.1 or (WP_000806786.1 or SELA5_RS04605). KEGG R00964; MetaNetX MNXR105162.
- Cytidine + dCTP -> CMP + dCDP + H+ in the cytosol. cytidine kinase (dCTP:Cytidine) (EC 2.7.1.48), encoded by SELA5_RS08050 or (SELA5_RS04605 or WP_000806786.1). MetaNetX MNXR73903.
- Cytidine + dUTP -> CMP + dUDP + H+ in the cytosol. cytidine kinase (dUTP:Cytidine) (EC 2.7.1.48), encoded by SELA5_RS08050 or (WP_000806786.1 or SELA5_RS04605). MetaNetX MNXR73904.
- Cytidine + dATP -> CMP + dADP + H+ in the cytosol. cytidine kinase (dATP:Cytidine) (EC 2.7.1.48), encoded by SELA5_RS08050 or (WP_000806786.1 or SELA5_RS04605). MetaNetX MNXR59265.
- Cytidine + dGTP -> CMP + dGDP + H+ in the cytosol. cytidine kinase (dGTP:Cytidine) (EC 2.7.1.48), encoded by SELA5_RS08050 or (SELA5_RS04605 or WP_000806786.1). MetaNetX MNXR73843.
- Cytidine + dTTP -> CMP + dTDP + H+ in the cytosol. cytidine kinase (dTTP:Cytidine) (EC 2.7.1.48), encoded by SELA5_RS08050 or (SELA5_RS04605 or WP_000806786.1). MetaNetX MNXR73844.
- GTP + Uridine -> GDP + H+ + UMP in the cytosol. uridine kinase (GTP:Uridine) (EC 2.7.1.48), encoded by SELA5_RS08050 or WP_000132082.1 or (SELA5_RS04605 or WP_000806786.1). KEGG R00968; MetaNetX MNXR105163.
- ITP(3-) + Uridine -> H+ + IDP(3-) + UMP in the cytosol. uridine kinase (ITP:Uridine) (EC 2.7.1.48), encoded by SELA5_RS08050 or WP_000132082.1 or (SELA5_RS04605 or WP_000806786.1). KEGG R00970; MetaNetX MNXR105164.
- Uridine + UTP -> H+ + UDP + UMP in the cytosol. uridine kinase (UTP:Uridine) (EC 2.7.1.48), encoded by SELA5_RS08050 or (SELA5_RS04605 or WP_000806786.1). MetaNetX MNXR73712.
- dCTP + Uridine -> dCDP + H+ + UMP in the cytosol. uridine kinase (dCTP:Uridine) (EC 2.7.1.48), encoded by SELA5_RS08050 or (WP_000806786.1 or SELA5_RS04605). MetaNetX MNXR73895.
- dUTP + Uridine -> dUDP + H+ + UMP in the cytosol. uridine kinase (dUTP:Uridine) (EC 2.7.1.48), encoded by SELA5_RS08050 or (WP_000806786.1 or SELA5_RS04605). MetaNetX MNXR73896.
- dATP + Uridine -> dADP + H+ + UMP in the cytosol. uridine kinase (dATP:Uridine) (EC 2.7.1.48), encoded by SELA5_RS08050 or (SELA5_RS04605 or WP_000806786.1). MetaNetX MNXR59266.
- dGTP + Uridine -> dGDP + H+ + UMP in the cytosol. uridine kinase (dGTP:Uridine) (EC 2.7.1.48), encoded by SELA5_RS08050 or (WP_000806786.1 or SELA5_RS04605). MetaNetX MNXR73814.
- dTTP + Uridine -> dTDP + H+ + UMP in the cytosol. uridine kinase (dTTP:Uridine) (EC 2.7.1.48), encoded by SELA5_RS08050 or (SELA5_RS04605 or WP_000806786.1). MetaNetX MNXR73845.
- alpha-D-Ribose 5-phosphate + uracil <-> H2O + Pseudouridine 5-phosphate in the cytosol. yUMP synthetase (EC 4.2.1.70), encoded by (SELA5_RS01080 and SELA5_RS06425) or ((WP_000846319.1 or SELA5_RS03930) and SELA5_RS07530 and SELA5_RS03675 and (WP_000079130.1 or SELA5_RS07455) and SELA5_RS00420 and SELA5_RS21500). MetaNetX MNXR70083.